One subsystem of EromaleaeSJ2008 (maureencarey/paradigm), a genome-scale metabolic model of an organism or community that the file does not name: 3 reactions and 4 genes.
The model file names no subsystems; reactions are grouped by the subsystem or pathway that their identifiers have in BiGG, VMH, KEGG or MetaCyc, so a group may be only a fragment of its pathway.

1. Mannose 1 phosphate guanylyltransferase, EC 2.7.7.13
   GTP + H+ + D-Mannose 1-phosphate -> GDP-D-mannose + Diphosphate  (cytoplasm)
   Genes: EROM_110560-t26_1-p1

2. D sorbitol reductase, EC 1.1.1.2, 1.1.1.21, 1.1.1.72, 1.1.1.19
   D-Glucose + H+ + NADPH -> NADP+ + D-Sorbitol  (cytoplasm)
   Genes: EROM_010770-t26_1-p1

3. D Fructose 1 phosphate D glyceraldehyde 3 phosphate lyase, EC 4.1.2.13
   D-Fructose 1-phosphate -> Dihydroxyacetone phosphate + D-Glyceraldehyde  (cytoplasm)
   Genes: EROM_010030 or EROM_031470

Genes: EROM_110560-t26_1-p1, EROM_010770-t26_1-p1, EROM_010030, EROM_031470

Subsystem: Fructose and mannose metabolism